PHAs Metabolism in an organism or community that the file does not name
Subsystem of SRR9220016.asm1 (Gibbons-Lab/2021_microbiome_course_data), a genome-scale metabolic model of an organism or community that the file does not name. It holds 73 reactions and 3 genes.
The model file names no subsystems; reactions are grouped by the subsystem or pathway that their identifiers have in BiGG, VMH, KEGG or MetaCyc, so a group may be only a fragment of its pathway.

- (R)-3-Hydroxyoctanoyl-[acyl-carrier protein] + CoA <-> Acyl carrier protein + (R)-Hydroxyoctanoyl-CoA in the cytosol. 3 Hydroxyacyl ACPCoA Transacylase, no gene assigned. MetaNetX MNXR94875.
- (R)-Hydroxyoctanoyl-CoA + H2O -> 3 hydroxyoctanoic acid + CoA + H+ in the cytosol. R hydroxy acyl CoA thioesterase  C80, encoded by k141_110_42.
- 3 hydroxyoctanoic acid + ATP + CoA -> (R)-Hydroxyoctanoyl-CoA + AMP + Diphosphate in the cytosol. R 3 Hydroxyacid Acyl CoA Synthetase  C80, encoded by k141_40_167.
- 3-Oxooctanoyl-CoA + H+ + NADPH <-> (R)-Hydroxyoctanoyl-CoA + NADP+ in the cytosol. 3R  3 Hydroxyacyl CoANADP oxidoreductase (EC 1.1.1.36), encoded by k141_77_67. MetaNetX MNXR104024.
- ATP + (R)-3-Hydroxybutanoate + CoA -> (R)-3-Hydroxybutyryl-CoA + AMP + Diphosphate in the cytosol. R 3 Hydroxyacid Acyl CoA Synthetase  C40, encoded by k141_40_167.
- 3 Hydroxy 4 acetylthiobutanyl CoA + H2O -> 3 Hydroxy 4 acetylthiobutanoic acid + CoA + H+ in the cytosol. 3 Hydroxy 4 Acetylthiobutanoyl CoA Hydrolase, encoded by k141_110_42.
- 3-Oxodecanoyl-CoA + H+ + NADPH <-> (R)-Hydroxydecanoyl-CoA + NADP+ in the cytosol. 3R  3 Hydroxyacyl CoANADP oxidoreductase (EC 1.1.1.36), encoded by k141_77_67. MetaNetX MNXR104020.
- (R)-Hydroxydecanoyl-CoA + H2O -> 3 hydroxydecanoic acid + CoA + H+ in the cytosol. R hydroxy acyl CoA thioesterase  C100, encoded by k141_110_42.
- 3 hydroxydecanoic acid + ATP + CoA -> (R)-Hydroxydecanoyl-CoA + AMP + Diphosphate in the cytosol. R 3 Hydroxyacid Acyl CoA Synthetase  C100, encoded by k141_40_167.
- 3 oxo 4Z decenoyl CoA + H+ + NADPH <-> 3 Hydroxy 4Z decenoyl CoA + NADP+ in the cytosol. 3R  3 Hydroxyacyl CoANADP oxidoreductase, encoded by k141_77_67.
- 3 Hydroxy 4Z decenoyl CoA <-> 2 trans 4 cis decadienoyl CoA + H2O in the cytosol. 3 hydroxyacyl Coa dehydratase   R  3 hydroxy  4Z  decenyl CoA, no gene assigned.
- 3 Hydroxy 4Z decenoyl CoA + H2O -> 3 Hydroxy 4Z decenic acid + CoA + H+ in the cytosol. R hydroxy phenyl acyl CoA thioesterase  C101, encoded by k141_110_42.
- 3 Hydroxy 4Z decenic acid + ATP + CoA -> 3 Hydroxy 4Z decenoyl CoA + AMP + Diphosphate in the cytosol. R 3 Hydroxyacid Acyl CoA Synthetase  C101, encoded by k141_40_167.
- 3-Oxododecanoyl-CoA + H+ + NADPH <-> (R)-3-Hydroxydodecanoyl-CoA + NADP+ in the cytosol. R  Hydroxyacyl CoANADP oxidoreductase, encoded by k141_77_67. Rhea 45848, 45849; MetaNetX MNXR104021.
- (R)-3-Hydroxydodecanoyl-CoA + H2O -> 3 Hydroxydodecanoic acid + CoA + H+ in the cytosol. R hydroxy acyl CoA thioesterase  C120, encoded by k141_110_42.
- 3 Hydroxydodecanoic acid + ATP + CoA -> (R)-3-Hydroxydodecanoyl-CoA + AMP + Diphosphate in the cytosol. R 3 Hydroxyacid Acyl CoA Synthetase  C120, encoded by k141_40_167.
- 3 oxo 5Z dodedecenyl CoA + H+ + NADPH <-> (R)-Hydroxydodecanoyl-5-en-CoA + NADP+ in the cytosol. R  Hydroxyacyl CoANADP oxidoreductase, encoded by k141_77_67.
- (R)-Hydroxydodecanoyl-5-en-CoA + H2O -> 3 Hydroxydodecanoic 5 en acid + CoA + H+ in the cytosol. R hydroxy acyl CoA thioesterase  C121, encoded by k141_110_42.
- 3 Hydroxydodecanoic 5 en acid + ATP + CoA -> (R)-Hydroxydodecanoyl-5-en-CoA + AMP + Diphosphate in the cytosol. R 3 Hydroxyacid Acyl CoA Synthetase  C121, encoded by k141_40_167.
- 3 oxo 6Z dodedecenyl CoA + H+ + NADPH <-> 3 hydroxy 6Z dodedecenyl CoA + NADP+ in the cytosol. R  Hydroxyacyl CoANADP oxidoreductase, encoded by k141_77_67.
- 3 hydroxy 6Z dodedecenyl CoA + H2O -> 3 Hydroxydodecanoic 6 en acid + CoA + H+ in the cytosol. R hydroxy acyl CoA thioesterase  C121d6, encoded by k141_110_42.
- 3 Hydroxydodecanoic 6 en acid + ATP + CoA -> 3 hydroxy 6Z dodedecenyl CoA + AMP + Diphosphate in the cytosol. R 3 Hydroxyacid Acyl CoA Synthetase  C121d6, encoded by k141_40_167.
- 3-Oxotetradecanoyl-CoA + H+ + NADPH <-> (R)-3-hydroxytetradecanoyl-coa + NADP+ in the cytosol. 3R  3 Hydroxyacyl CoANADP oxidoreductase (EC 1.1.1.36), encoded by k141_77_67. MetaNetX MNXR104022.
- (R)-3-hydroxytetradecanoyl-coa + H2O -> 3 Hydroxytetradecanoic acid + CoA + H+ in the cytosol. R hydroxy acyl CoA thioesterase  C140, encoded by k141_110_42.
- 3 Hydroxytetradecanoic acid + ATP + CoA -> (R)-3-hydroxytetradecanoyl-coa + AMP + Diphosphate in the cytosol. R 3 Hydroxyacid Acyl CoA Synthetase  C140, encoded by k141_40_167.
- 3 oxo 5Z tetradecenyl CoA + H+ + NADPH <-> 3 hydroxy 5Z tetradecenyl CoA + NADP+ in the cytosol. R  Hydroxyacyl CoANADP oxidoreductase, encoded by k141_77_67.
- 3 hydroxy 5Z tetradecenyl CoA + H2O -> 3 hydroxy 5Z tetradecenic acid + CoA + H+ in the cytosol. R hydroxy acyl CoA thioesterase  C141, encoded by k141_110_42.
- 3 hydroxy 5Z tetradecenic acid + ATP + CoA -> 3 hydroxy 5Z tetradecenyl CoA + AMP + Diphosphate in the cytosol. R 3 Hydroxyacid Acyl CoA Synthetase  C141, encoded by k141_40_167.
- 3 oxo 7Z tetradecenyl CoA + H+ + NADPH <-> (R)-3-hydroxy-cis-myristol-7-eoyl-CoA + NADP+ in the cytosol. R  Hydroxyacyl CoANADP oxidoreductase, encoded by k141_77_67.
- (R)-3-hydroxy-cis-myristol-7-eoyl-CoA + H2O -> 3 hydroxy cis myristol 7 en + CoA + H+ in the cytosol. R hydroxy acyl CoA thioesterase  C141, encoded by k141_110_42.
- 3 hydroxy cis myristol 7 en + ATP + CoA -> (R)-3-hydroxy-cis-myristol-7-eoyl-CoA + AMP + Diphosphate in the cytosol. R 3 Hydroxyacid Acyl CoA Synthetase  C141, encoded by k141_40_167.
- 3 oxo 5Z 8Z tetradec dienyl CoA + H+ + NADPH <-> 3 hydroxy 5Z 8Z tetradecedienyl CoA + NADP+ in the cytosol. R  Hydroxyacyl CoANADP oxidoreductase, encoded by k141_77_67.
- 3 hydroxy 5Z 8Z tetradecedienyl CoA + H2O -> 3 hydroxy 5Z 8Z tetradecedienic acid + CoA + H+ in the cytosol. R hydroxy acyl CoA thioesterase  C142, encoded by k141_110_42.
- 3 hydroxy 5Z 8Z tetradecedienic acid + ATP + CoA -> 3 hydroxy 5Z 8Z tetradecedienyl CoA + AMP + Diphosphate in the cytosol. R 3 Hydroxyacid Acyl CoA Synthetase  C142, encoded by k141_40_167.
- 3-Oxohexanoyl-CoA + H+ + NADPH <-> (R)-Hydroxyhexanoyl-CoA + NADP+ in the cytosol. 3R  3 Hydroxyacyl CoANADP oxidoreductase (EC 1.1.1.36), encoded by k141_77_67. MetaNetX MNXR104023.
- (R)-Hydroxyhexanoyl-CoA + H2O -> 3 hydroxyhexanoic acid + CoA + H+ in the cytosol. R hydroxy acyl CoA thioesterase  C60, encoded by k141_110_42.
- 3 hydroxyhexanoic acid + ATP + CoA -> (R)-Hydroxyhexanoyl-CoA + AMP + Diphosphate in the cytosol. R 3 Hydroxyacid Acyl CoA Synthetase  C60, encoded by k141_40_167.
- 3 oxoheptanoyl CoA + H+ + NADPH <-> 3 Hydroxyheptanoyl CoA + NADP+ in the cytosol. 3R  3 Hydroxyacyl CoANADP oxidoreductase, encoded by k141_77_67.
- 3 Hydroxyheptanoyl CoA + H2O -> 3 hydroxyheptanoic acid + CoA + H+ in the cytosol. R hydroxy acyl CoA thioesterase  C70, encoded by k141_110_42.
- 3 hydroxyheptanoic acid + ATP + CoA -> 3 Hydroxyheptanoyl CoA + AMP + Diphosphate in the cytosol. R 3 Hydroxyacid Acyl CoA Synthetase  C70, encoded by k141_40_167.
- 3 Oxononanoyl CoA + H+ + NADPH <-> 3 Hydroxynonanoyl CoA + NADP+ in the cytosol. 3R  3 Hydroxyacyl CoANADP oxidoreductase, encoded by k141_77_67.
- 3 Hydroxynonanoyl CoA + H2O -> 3 hydroxynonanoic acid + CoA + H+ in the cytosol. R hydroxy acyl CoA thioesterase  C90, encoded by k141_110_42.
- 3 hydroxynonanoic acid + ATP + CoA -> 3 Hydroxynonanoyl CoA + AMP + Diphosphate in the cytosol. R 3 Hydroxyacid Acyl CoA Synthetase  C90, encoded by k141_40_167.
- 3 Oxophenyldecanoyl CoA + H+ + NADPH <-> 3 Hydroxyphenyldecanoyl CoA + NADP+ in the cytosol. R  Hydroxyacyl CoANADP oxidoreductase, encoded by k141_77_67.
- 3 Hydroxyphenyldecanoyl CoA + H2O -> 3 Hydroxy 10 phenyldecanoic acid + CoA + H+ in the cytosol. R hydroxy phenyl acyl CoA thioesterase  Phenyl C100, encoded by k141_110_42.
- 3 Hydroxy 10 phenyldecanoic acid + ATP + CoA -> 3 Hydroxyphenyldecanoyl CoA + AMP + Diphosphate in the cytosol. R 3 Hydroxyacid Acyl CoA Synthetase  Phenyl C100, encoded by k141_40_167.
- 3 Oxophenylbutanoyl CoA + H+ + NADPH <-> 3 Hydroxyphenylbutanoyl CoA + NADP+ in the cytosol. R  Hydroxyacyl CoANADP oxidoreductase, encoded by k141_77_67.
- 3 Hydroxyphenylbutanoyl CoA + H2O -> 3 Hydroxyphenylbutanoic acid + CoA + H+ in the cytosol. R hydroxy phenyl acyl CoA thioesterase  Phenyl C40, encoded by k141_110_42.
- 3 Hydroxyphenylbutanoic acid + ATP + CoA -> 3 Hydroxyphenylbutanoyl CoA + AMP + Diphosphate in the cytosol. R 3 Hydroxyacid Acyl CoA Synthetase  Phenyl C40, encoded by k141_40_167.
- 3 Oxophenylpentanoyl CoA + H+ + NADPH <-> 3 Hydroxyphenylpentanoyl CoA + NADP+ in the cytosol. R  Hydroxyacyl CoANADP oxidoreductase, encoded by k141_77_67.
- 3 Hydroxyphenylpentanoyl CoA + H2O -> 3 Hydroxy 5 phenylpentanoic acic + CoA + H+ in the cytosol. R hydroxy phenyl acyl CoA thioesterase  Phenyl C50, encoded by k141_110_42.
- 3 Hydroxy 5 phenylpentanoic acic + ATP + CoA -> 3 Hydroxyphenylpentanoyl CoA + AMP + Diphosphate in the cytosol. R 3 Hydroxyacid Acyl CoA Synthetase  Phenyl C50, encoded by k141_40_167.
- 3 Oxophenylhexanoyl CoA + H+ + NADPH <-> 3 Hydroxyphenylhexanoyl CoA + NADP+ in the cytosol. R  Hydroxyacyl CoANADP oxidoreductase, encoded by k141_77_67.
- 3 Hydroxyphenylhexanoyl CoA + H2O -> 3 Hydroxy 6 phenylhexanoic acid + CoA + H+ in the cytosol. R hydroxy phenyl acyl CoA thioesterase  Phenyl C60, encoded by k141_110_42.
- 3 Hydroxy 6 phenylhexanoic acid + ATP + CoA -> 3 Hydroxyphenylhexanoyl CoA + AMP + Diphosphate in the cytosol. R 3 Hydroxyacid Acyl CoA Synthetase  Phenyl C60, encoded by k141_40_167.
- 3 Oxophenylheptanoyl CoA + H+ + NADPH <-> 3 Hydroxyphenylheptanoyl CoA + NADP+ in the cytosol. R  Hydroxyacyl CoANADP oxidoreductase, encoded by k141_77_67.
- 3 Hydroxyphenylheptanoyl CoA + H2O -> 3 Hydroxy 7 phenylheptanoic acid + CoA + H+ in the cytosol. R hydroxy phenyl acyl CoA thioesterase  Phenyl C70, encoded by k141_110_42.
- 3 Hydroxy 7 phenylheptanoic acid + ATP + CoA -> 3 Hydroxyphenylheptanoyl CoA + AMP + Diphosphate in the cytosol. R 3 Hydroxyacid Acyl CoA Synthetase  Phenyl C70, encoded by k141_40_167.
- 3 Oxophenyloctanoyl CoA + H+ + NADPH <-> 3 Hydroxyphenyloctanoyl CoA + NADP+ in the cytosol. R  Hydroxyacyl CoANADP oxidoreductase, encoded by k141_77_67.
- 3 Hydroxyphenyloctanoyl CoA + H2O -> 3 Hydroxy 8 phenyloctanoic acid + CoA + H+ in the cytosol. R hydroxy phenyl acyl CoA thioesterase  Phenyl C80, encoded by k141_110_42.
- 3 Hydroxy 8 phenyloctanoic acid + ATP + CoA -> 3 Hydroxyphenyloctanoyl CoA + AMP + Diphosphate in the cytosol. R 3 Hydroxyacid Acyl CoA Synthetase  Phenyl C80, encoded by k141_40_167.
- 3 Oxophenylnonanoyl CoA + H+ + NADPH <-> 3 Hydroxyphenylnonanoyl CoA + NADP+ in the cytosol. R  Hydroxyacyl CoANADP oxidoreductase, encoded by k141_77_67.
- 3 Hydroxyphenylnonanoyl CoA + H2O -> 3 Hydroxy 9 phenylnonanoic acid + CoA + H+ in the cytosol. R hydroxy phenyl acyl CoA thioesterase  Phenyl C90, encoded by k141_110_42.
- 3 Hydroxy 9 phenylnonanoic acid + ATP + CoA -> 3 Hydroxyphenylnonanoyl CoA + AMP + Diphosphate in the cytosol. R 3 Hydroxyacid Acyl CoA Synthetase  Phenyl C90, encoded by k141_40_167.
- 3 Oxo 6 acetylthiohexanoyl CoA + H+ + NADPH <-> 3 Hydroxy 6 acetylthiohexanoyl CoA + NADP+ in the cytosol. R  Hydroxyacyl CoANADP oxidoreductase, encoded by k141_77_67.
- 3 Hydroxy 6 acetylthiohexanoyl CoA + H2O -> 3 Hydroxy 6acetylthiohexanoic acid + CoA + H+ in the cytosol. R hydroxy acetylthio acyl CoA thioesterase  Acetylthio C60, encoded by k141_110_42.
- 3 Hydroxy 6acetylthiohexanoic acid + ATP + CoA -> 3 Hydroxy 6 acetylthiohexanoyl CoA + AMP + Diphosphate in the cytosol. R 3 Hydroxyacid Acyl CoA Synthetase  Acetylthio C60, encoded by k141_40_167.
- 3 Hydroxyhexadecanoic acid + ATP + CoA -> 3 Hydroxyhexadecanoyl CoA + AMP + Diphosphate in the cytosol. R 3 Hydroxyacid Acyl CoA Synthetase  C160, encoded by k141_40_167.
- 3 Hydroxyhexadecanoyl CoA + H2O -> 3 Hydroxyhexadecanoic acid + CoA + H+ in the cytosol. R hydroxy acyl CoA thioesterase  C160, encoded by k141_110_42.
- 3 Hydroxypentanoic acid + ATP + CoA -> 3 Hydroxpypentoyl CoA + AMP + Diphosphate in the cytosol. R 3 Hydroxyacid Acyl CoA Synthetase  C50, encoded by k141_40_167.
- 3 Hydroxpypentoyl CoA + H2O -> 3 Hydroxypentanoic acid + CoA + H+ in the cytosol. R hydroxy acyl CoA thioesterase  C50, encoded by k141_110_42.
- 3 Hydroxy 4 acetylthiobutanoic acid + ATP + CoA -> 3 Hydroxy 4 acetylthiobutanyl CoA + AMP + Diphosphate in the cytosol. R 3 Hydroxyacid Acyl CoA Synthetase  Acetylthio C40, encoded by k141_40_167.
- 3 Hydroxy 4 acetylthiobutanyl CoA + H2O -> 3 Hydroxy 4 acetylthiobutanoic acid + CoA + H+ in the cytosol. R hydroxy acetylthio acyl CoA thioesterase  Acetylthio C40, encoded by k141_110_42.

Genes: k141_40_167, k141_110_42, k141_77_67